One subsystem of ecModel_batch (SysBioChalmers/EnzymeConstrained_humanModels), a genome-scale metabolic model of Homo sapiens: 556 reactions and 58 genes (part 3 of 3).

332. (reversible) (arm)
   15H-11,12-EETA + H2O → pmet_HMR_0992_REV  (cytosol)
   Genes: CYP1B1 or CYP1A1 or CYP2U1 or CYP2S1

333. (reversible) (No1)
   2.2694e-06 prot_Q16678 [extracellular] + pmet_HMR_0992_REV [cytosol] → 11,12,15-THETA [cytosol]
   Genes: CYP1B1

334. (arm)
   11,12,15-THETA → pmet_HMR_0992  (cytosol)
   Genes: CYP1B1 or CYP1A1 or CYP2U1 or CYP2S1

335. (No1)
   2.2694e-06 prot_Q16678 [extracellular] + pmet_HMR_0992 [cytosol] → 15H-11,12-EETA [cytosol] + H2O [cytosol]
   Genes: CYP1B1

336. (No2)
   2.2694e-06 prot_P04798 [extracellular] + pmet_HMR_0992 [cytosol] → 15H-11,12-EETA [cytosol] + H2O [cytosol]
   Genes: CYP1A1

337. (No3)
   2.2694e-06 prot_Q7Z449 [extracellular] + pmet_HMR_0992 [cytosol] → 15H-11,12-EETA [cytosol] + H2O [cytosol]
   Genes: CYP2U1

338. (No4)
   2.2694e-06 prot_Q96SQ9 [extracellular] + pmet_HMR_0992 [cytosol] → 15H-11,12-EETA [cytosol] + H2O [cytosol]
   Genes: CYP2S1

339. (reversible) (No2)
   2.2694e-06 prot_P04798 [extracellular] + pmet_HMR_0992_REV [cytosol] → 11,12,15-THETA [cytosol]
   Genes: CYP1A1

340. (reversible) (No3)
   2.2694e-06 prot_Q7Z449 [extracellular] + pmet_HMR_0992_REV [cytosol] → 11,12,15-THETA [cytosol]
   Genes: CYP2U1

341. (reversible) (No4)
   2.2694e-06 prot_Q96SQ9 [extracellular] + pmet_HMR_0992_REV [cytosol] → 11,12,15-THETA [cytosol]
   Genes: CYP2S1

342. (No2)
   2.2694e-06 prot_P04798 [extracellular] + pmet_HMR_0991 [cytosol] → 15H-11,12-EETA [cytosol]
   Genes: CYP1A1

343. (No3)
   2.2694e-06 prot_Q7Z449 [extracellular] + pmet_HMR_0991 [cytosol] → 15H-11,12-EETA [cytosol]
   Genes: CYP2U1

344. (No4)
   2.2694e-06 prot_Q96SQ9 [extracellular] + pmet_HMR_0991 [cytosol] → 15H-11,12-EETA [cytosol]
   Genes: CYP2S1

345. (arm)
   (5S,6S)-epoxy-(15R)-hydroxy-ETE + H2O → pmet_HMR_1002  (cytosol)
   Genes: EPHX2 or EPHX1

346. (No1)
   5.5556e-05 prot_P34913 [extracellular] + pmet_HMR_1002 [cytosol] → 15-epi-lipoxin A4 [cytosol]
   Genes: EPHX2

347. (reversible) (arm)
   15-epi-lipoxin A4 → pmet_HMR_1002_REV  (cytosol)
   Genes: EPHX2 or EPHX1

348. (reversible) (No1)
   5.5556e-05 prot_P34913 [extracellular] + pmet_HMR_1002_REV [cytosol] → (5S,6S)-epoxy-(15R)-hydroxy-ETE [cytosol] + H2O [cytosol]
   Genes: EPHX2

349. (arm)
   (5S,6S)-epoxy-(15R)-hydroxy-ETE + H2O → pmet_HMR_1006  (cytosol)
   Genes: EPHX2 or EPHX1

350. (No1)
   5.5556e-05 prot_P34913 [extracellular] + pmet_HMR_1006 [cytosol] → 15-epi-lipoxin B4 [cytosol]
   Genes: EPHX2

351. (reversible) (arm)
   15-epi-lipoxin B4 → pmet_HMR_1006_REV  (cytosol)
   Genes: EPHX2 or EPHX1

352. (reversible) (No1)
   5.5556e-05 prot_P34913 [extracellular] + pmet_HMR_1006_REV [cytosol] → (5S,6S)-epoxy-(15R)-hydroxy-ETE [cytosol] + H2O [cytosol]
   Genes: EPHX2

353. (reversible) (No2)
   0.00020745 prot_P07099 [extracellular] + pmet_HMR_1006_REV [cytosol] → (5S,6S)-epoxy-(15R)-hydroxy-ETE [cytosol] + H2O [cytosol]
   Genes: EPHX1

354. (No2)
   0.00020745 prot_P07099 [extracellular] + pmet_HMR_1006 [cytosol] → 15-epi-lipoxin B4 [cytosol]
   Genes: EPHX1

355. (reversible) (No2)
   0.00020745 prot_P07099 [extracellular] + pmet_HMR_1002_REV [cytosol] → (5S,6S)-epoxy-(15R)-hydroxy-ETE [cytosol] + H2O [cytosol]
   Genes: EPHX1

356. (No2)
   0.00020745 prot_P07099 [extracellular] + pmet_HMR_1002 [cytosol] → 15-epi-lipoxin A4 [cytosol]
   Genes: EPHX1

357. (arm)
   (5S,6S)-epoxy-(15R)-hydroxy-ETE + H2O → pmet_HMR_1003  (peroxisome)
   Genes: EPHX2 or EPHX1

358. (No1)
   5.5556e-05 prot_P34913 [extracellular] + pmet_HMR_1003 [peroxisome] → 15-epi-lipoxin A4 [peroxisome]
   Genes: EPHX2

359. (reversible) (arm)
   15-epi-lipoxin A4 → pmet_HMR_1003_REV  (peroxisome)
   Genes: EPHX2 or EPHX1

360. (reversible) (No1)
   5.5556e-05 prot_P34913 [extracellular] + pmet_HMR_1003_REV [peroxisome] → (5S,6S)-epoxy-(15R)-hydroxy-ETE [peroxisome] + H2O [peroxisome]
   Genes: EPHX2

361. (arm)
   (5S,6S)-epoxy-(15R)-hydroxy-ETE + H2O → pmet_HMR_1007  (peroxisome)
   Genes: EPHX2 or EPHX1

362. (No1)
   5.5556e-05 prot_P34913 [extracellular] + pmet_HMR_1007 [peroxisome] → 15-epi-lipoxin B4 [peroxisome]
   Genes: EPHX2

363. (reversible) (arm)
   15-epi-lipoxin B4 → pmet_HMR_1007_REV  (peroxisome)
   Genes: EPHX2 or EPHX1

364. (reversible) (No1)
   5.5556e-05 prot_P34913 [extracellular] + pmet_HMR_1007_REV [peroxisome] → (5S,6S)-epoxy-(15R)-hydroxy-ETE [peroxisome] + H2O [peroxisome]
   Genes: EPHX2

365. (reversible) (No2)
   0.00020745 prot_P07099 [extracellular] + pmet_HMR_1007_REV [peroxisome] → (5S,6S)-epoxy-(15R)-hydroxy-ETE [peroxisome] + H2O [peroxisome]
   Genes: EPHX1

366. (No2)
   0.00020745 prot_P07099 [extracellular] + pmet_HMR_1007 [peroxisome] → 15-epi-lipoxin B4 [peroxisome]
   Genes: EPHX1

367. (reversible) (No2)
   0.00020745 prot_P07099 [extracellular] + pmet_HMR_1003_REV [peroxisome] → (5S,6S)-epoxy-(15R)-hydroxy-ETE [peroxisome] + H2O [peroxisome]
   Genes: EPHX1

368. (No2)
   0.00020745 prot_P07099 [extracellular] + pmet_HMR_1003 [peroxisome] → 15-epi-lipoxin A4 [peroxisome]
   Genes: EPHX1

369. (arm)
   (5S,6S)-epoxy-(15R)-hydroxy-ETE + H2O → pmet_HMR_1004  (endoplasmic reticulum)
   Genes: EPHX2 or EPHX1

370. (No1)
   5.5556e-05 prot_P34913 [extracellular] + pmet_HMR_1004 [endoplasmic reticulum] → 15-epi-lipoxin A4 [endoplasmic reticulum]
   Genes: EPHX2

371. (reversible) (arm)
   15-epi-lipoxin A4 → pmet_HMR_1004_REV  (endoplasmic reticulum)
   Genes: EPHX2 or EPHX1

372. (reversible) (No1)
   5.5556e-05 prot_P34913 [extracellular] + pmet_HMR_1004_REV [endoplasmic reticulum] → (5S,6S)-epoxy-(15R)-hydroxy-ETE [endoplasmic reticulum] + H2O [endoplasmic reticulum]
   Genes: EPHX2

373. (arm)
   (5S,6S)-epoxy-(15R)-hydroxy-ETE + H2O → pmet_HMR_1008  (endoplasmic reticulum)
   Genes: EPHX2 or EPHX1

374. (No1)
   5.5556e-05 prot_P34913 [extracellular] + pmet_HMR_1008 [endoplasmic reticulum] → 15-epi-lipoxin B4 [endoplasmic reticulum]
   Genes: EPHX2

375. (reversible) (arm)
   15-epi-lipoxin B4 → pmet_HMR_1008_REV  (endoplasmic reticulum)
   Genes: EPHX2 or EPHX1

376. (reversible) (No1)
   5.5556e-05 prot_P34913 [extracellular] + pmet_HMR_1008_REV [endoplasmic reticulum] → (5S,6S)-epoxy-(15R)-hydroxy-ETE [endoplasmic reticulum] + H2O [endoplasmic reticulum]
   Genes: EPHX2

377. (reversible) (No2)
   0.00020745 prot_P07099 [extracellular] + pmet_HMR_1008_REV [endoplasmic reticulum] → (5S,6S)-epoxy-(15R)-hydroxy-ETE [endoplasmic reticulum] + H2O [endoplasmic reticulum]
   Genes: EPHX1

378. (No2)
   0.00020745 prot_P07099 [extracellular] + pmet_HMR_1008 [endoplasmic reticulum] → 15-epi-lipoxin B4 [endoplasmic reticulum]
   Genes: EPHX1

379. (reversible) (No2)
   0.00020745 prot_P07099 [extracellular] + pmet_HMR_1004_REV [endoplasmic reticulum] → (5S,6S)-epoxy-(15R)-hydroxy-ETE [endoplasmic reticulum] + H2O [endoplasmic reticulum]
   Genes: EPHX1

380. (No2)
   0.00020745 prot_P07099 [extracellular] + pmet_HMR_1004 [endoplasmic reticulum] → 15-epi-lipoxin A4 [endoplasmic reticulum]
   Genes: EPHX1

381. (arm)
   5,6-epoxytetraene + H2O → pmet_HMR_1020  (cytosol)
   Genes: EPHX2 or EPHX1

382. (No1)
   5.5556e-05 prot_P34913 [extracellular] + pmet_HMR_1020 [cytosol] → lipoxin B4 [cytosol]
   Genes: EPHX2

383. (reversible) (arm)
   lipoxin B4 → pmet_HMR_1020_REV  (cytosol)
   Genes: EPHX2 or EPHX1

384. (reversible) (No1)
   5.5556e-05 prot_P34913 [extracellular] + pmet_HMR_1020_REV [cytosol] → 5,6-epoxytetraene [cytosol] + H2O [cytosol]
   Genes: EPHX2

385. (arm)
   5,6-epoxytetraene + H2O → pmet_HMR_1025  (cytosol)
   Genes: EPHX2 or EPHX1

386. (No1)
   5.5556e-05 prot_P34913 [extracellular] + pmet_HMR_1025 [cytosol] → lipoxin A4 [cytosol]
   Genes: EPHX2

387. (reversible) (arm)
   lipoxin A4 → pmet_HMR_1025_REV  (cytosol)
   Genes: EPHX2 or EPHX1

388. (reversible) (No1)
   5.5556e-05 prot_P34913 [extracellular] + pmet_HMR_1025_REV [cytosol] → 5,6-epoxytetraene [cytosol] + H2O [cytosol]
   Genes: EPHX2

389. (reversible) (No2)
   0.00020745 prot_P07099 [extracellular] + pmet_HMR_1025_REV [cytosol] → 5,6-epoxytetraene [cytosol] + H2O [cytosol]
   Genes: EPHX1

390. (No2)
   0.00020745 prot_P07099 [extracellular] + pmet_HMR_1025 [cytosol] → lipoxin A4 [cytosol]
   Genes: EPHX1

391. (reversible) (No2)
   0.00020745 prot_P07099 [extracellular] + pmet_HMR_1020_REV [cytosol] → 5,6-epoxytetraene [cytosol] + H2O [cytosol]
   Genes: EPHX1

392. (No2)
   0.00020745 prot_P07099 [extracellular] + pmet_HMR_1020 [cytosol] → lipoxin B4 [cytosol]
   Genes: EPHX1

393. (arm)
   5,6-epoxytetraene + H2O → pmet_HMR_1021  (nucleus)
   Genes: EPHX2 or EPHX1

394. (No1)
   5.5556e-05 prot_P34913 [extracellular] + pmet_HMR_1021 [nucleus] → lipoxin B4 [nucleus]
   Genes: EPHX2

395. (reversible) (arm)
   lipoxin B4 → pmet_HMR_1021_REV  (nucleus)
   Genes: EPHX2 or EPHX1

396. (reversible) (No1)
   5.5556e-05 prot_P34913 [extracellular] + pmet_HMR_1021_REV [nucleus] → 5,6-epoxytetraene [nucleus] + H2O [nucleus]
   Genes: EPHX2

397. (arm)
   5,6-epoxytetraene + H2O → pmet_HMR_1026  (nucleus)
   Genes: EPHX2 or EPHX1

398. (No1)
   5.5556e-05 prot_P34913 [extracellular] + pmet_HMR_1026 [nucleus] → lipoxin A4 [nucleus]
   Genes: EPHX2

399. (reversible) (arm)
   lipoxin A4 → pmet_HMR_1026_REV  (nucleus)
   Genes: EPHX2 or EPHX1

400. (reversible) (No1)
   5.5556e-05 prot_P34913 [extracellular] + pmet_HMR_1026_REV [nucleus] → 5,6-epoxytetraene [nucleus] + H2O [nucleus]
   Genes: EPHX2

401. (reversible) (No2)
   0.00020745 prot_P07099 [extracellular] + pmet_HMR_1026_REV [nucleus] → 5,6-epoxytetraene [nucleus] + H2O [nucleus]
   Genes: EPHX1

402. (No2)
   0.00020745 prot_P07099 [extracellular] + pmet_HMR_1026 [nucleus] → lipoxin A4 [nucleus]
   Genes: EPHX1

403. (reversible) (No2)
   0.00020745 prot_P07099 [extracellular] + pmet_HMR_1021_REV [nucleus] → 5,6-epoxytetraene [nucleus] + H2O [nucleus]
   Genes: EPHX1

404. (No2)
   0.00020745 prot_P07099 [extracellular] + pmet_HMR_1021 [nucleus] → lipoxin B4 [nucleus]
   Genes: EPHX1

405. (arm)
   5,6-epoxytetraene + H2O → pmet_HMR_1022  (endoplasmic reticulum)
   Genes: EPHX2 or EPHX1

406. (No1)
   5.5556e-05 prot_P34913 [extracellular] + pmet_HMR_1022 [endoplasmic reticulum] → lipoxin B4 [endoplasmic reticulum]
   Genes: EPHX2

407. (reversible) (arm)
   lipoxin B4 → pmet_HMR_1022_REV  (endoplasmic reticulum)
   Genes: EPHX2 or EPHX1

408. (reversible) (No1)
   5.5556e-05 prot_P34913 [extracellular] + pmet_HMR_1022_REV [endoplasmic reticulum] → 5,6-epoxytetraene [endoplasmic reticulum] + H2O [endoplasmic reticulum]
   Genes: EPHX2

409. (arm)
   5,6-epoxytetraene + H2O → pmet_HMR_1027  (endoplasmic reticulum)
   Genes: EPHX2 or EPHX1

410. (No1)
   5.5556e-05 prot_P34913 [extracellular] + pmet_HMR_1027 [endoplasmic reticulum] → lipoxin A4 [endoplasmic reticulum]
   Genes: EPHX2

411. (reversible) (arm)
   lipoxin A4 → pmet_HMR_1027_REV  (endoplasmic reticulum)
   Genes: EPHX2 or EPHX1

412. (reversible) (No1)
   5.5556e-05 prot_P34913 [extracellular] + pmet_HMR_1027_REV [endoplasmic reticulum] → 5,6-epoxytetraene [endoplasmic reticulum] + H2O [endoplasmic reticulum]
   Genes: EPHX2

413. (reversible) (No2)
   0.00020745 prot_P07099 [extracellular] + pmet_HMR_1027_REV [endoplasmic reticulum] → 5,6-epoxytetraene [endoplasmic reticulum] + H2O [endoplasmic reticulum]
   Genes: EPHX1

414. (No2)
   0.00020745 prot_P07099 [extracellular] + pmet_HMR_1027 [endoplasmic reticulum] → lipoxin A4 [endoplasmic reticulum]
   Genes: EPHX1

415. (reversible) (No2)
   0.00020745 prot_P07099 [extracellular] + pmet_HMR_1022_REV [endoplasmic reticulum] → 5,6-epoxytetraene [endoplasmic reticulum] + H2O [endoplasmic reticulum]
   Genes: EPHX1

416. (No2)
   0.00020745 prot_P07099 [extracellular] + pmet_HMR_1022 [endoplasmic reticulum] → lipoxin B4 [endoplasmic reticulum]
   Genes: EPHX1

417. (arm)
   5,6-epoxytetraene + H2O → pmet_HMR_1023  (peroxisome)
   Genes: EPHX2 or EPHX1

418. (No1)
   5.5556e-05 prot_P34913 [extracellular] + pmet_HMR_1023 [peroxisome] → lipoxin B4 [peroxisome]
   Genes: EPHX2

419. (reversible) (arm)
   lipoxin B4 → pmet_HMR_1023_REV  (peroxisome)
   Genes: EPHX2 or EPHX1

420. (reversible) (No1)
   5.5556e-05 prot_P34913 [extracellular] + pmet_HMR_1023_REV [peroxisome] → 5,6-epoxytetraene [peroxisome] + H2O [peroxisome]
   Genes: EPHX2

421. (arm)
   5,6-epoxytetraene + H2O → pmet_HMR_1028  (peroxisome)
   Genes: EPHX2 or EPHX1

422. (No1)
   5.5556e-05 prot_P34913 [extracellular] + pmet_HMR_1028 [peroxisome] → lipoxin A4 [peroxisome]
   Genes: EPHX2

423. (reversible) (arm)
   lipoxin A4 → pmet_HMR_1028_REV  (peroxisome)
   Genes: EPHX2 or EPHX1

424. (reversible) (No1)
   5.5556e-05 prot_P34913 [extracellular] + pmet_HMR_1028_REV [peroxisome] → 5,6-epoxytetraene [peroxisome] + H2O [peroxisome]
   Genes: EPHX2

425. (reversible) (No2)
   0.00020745 prot_P07099 [extracellular] + pmet_HMR_1028_REV [peroxisome] → 5,6-epoxytetraene [peroxisome] + H2O [peroxisome]
   Genes: EPHX1

426. (No2)
   0.00020745 prot_P07099 [extracellular] + pmet_HMR_1028 [peroxisome] → lipoxin A4 [peroxisome]
   Genes: EPHX1

427. (reversible) (No2)
   0.00020745 prot_P07099 [extracellular] + pmet_HMR_1023_REV [peroxisome] → 5,6-epoxytetraene [peroxisome] + H2O [peroxisome]
   Genes: EPHX1

428. (No2)
   0.00020745 prot_P07099 [extracellular] + pmet_HMR_1023 [peroxisome] → lipoxin B4 [peroxisome]
   Genes: EPHX1

429. (arm)
   12(S)-HPETE → pmet_HMR_1043  (cytosol)
   Genes: PRDX6 or GPX8 or GPX4 or GPX3 or GPX1

430. (No1)
   1.3275e-08 prot_P30041 [extracellular] + pmet_HMR_1043 [cytosol] → hepoxilin A3 [cytosol]
   Genes: PRDX6

431. (arm)
   GSH + hepoxilin A3 → pmet_HMR_1050  (cytosol)
   Genes: MGST1 or GSTO2 or GSTP1 or MGST2 or GSTT2 or GSTZ1 or GSTT2B or MGST3 or PTGES or GSTO1 or GSTM4 or GSTA4 or GSTK1 or GSTM2

432. (No1)
   2.0276e-07 prot_P10620 [extracellular] + pmet_HMR_1050 [cytosol] → hepoxilin A3-c [cytosol]
   Genes: MGST1

433. (reversible) (arm)
   hepoxilin A3-c → pmet_HMR_1050_REV  (cytosol)
   Genes: MGST1 or GSTO2 or GSTP1 or MGST2 or GSTT2 or GSTZ1 or GSTT2B or MGST3 or PTGES or GSTO1 or GSTM4 or GSTA4 or GSTK1 or GSTM2

434. (reversible) (No1)
   2.8935e-08 prot_P10620 [extracellular] + pmet_HMR_1050_REV [cytosol] → GSH [cytosol] + hepoxilin A3 [cytosol]
   Genes: MGST1

435. (arm)
   H2O + hepoxilin A3 → pmet_HMR_1055  (cytosol)
   Genes: EPHX2 or EPHX1

436. (No1)
   5.5556e-05 prot_P34913 [extracellular] + pmet_HMR_1055 [cytosol] → trioxilin A3 [cytosol]
   Genes: EPHX2

437. (reversible) (arm)
   trioxilin A3 → pmet_HMR_1055_REV  (cytosol)
   Genes: EPHX2 or EPHX1

438. (reversible) (No1)
   5.5556e-05 prot_P34913 [extracellular] + pmet_HMR_1055_REV [cytosol] → H2O [cytosol] + hepoxilin A3 [cytosol]
   Genes: EPHX2

439. (reversible) (arm)
   hepoxilin A3 → pmet_HMR_1043_REV  (cytosol)
   Genes: PRDX6 or GPX8 or GPX4 or GPX3 or GPX1

440. (reversible) (No1)
   1.3275e-08 prot_P30041 [extracellular] + pmet_HMR_1043_REV [cytosol] → 12(S)-HPETE [cytosol]
   Genes: PRDX6

441. (reversible) (No2)
   4.1459e-07 prot_Q8TED1 [extracellular] + pmet_HMR_1043_REV [cytosol] → 12(S)-HPETE [cytosol]
   Genes: GPX8

442. (reversible) (No3)
   3.0525e-06 prot_P36969 [extracellular] + pmet_HMR_1043_REV [cytosol] → 12(S)-HPETE [cytosol]
   Genes: GPX4

443. (reversible) (No4)
   4.1459e-07 prot_P22352 [extracellular] + pmet_HMR_1043_REV [cytosol] → 12(S)-HPETE [cytosol]
   Genes: GPX3

444. (reversible) (No5)
   4.1459e-07 prot_P07203 [extracellular] + pmet_HMR_1043_REV [cytosol] → 12(S)-HPETE [cytosol]
   Genes: GPX1

445. (reversible) (No2)
   0.00020745 prot_P07099 [extracellular] + pmet_HMR_1055_REV [cytosol] → H2O [cytosol] + hepoxilin A3 [cytosol]
   Genes: EPHX1

446. (No2)
   0.00020745 prot_P07099 [extracellular] + pmet_HMR_1055 [cytosol] → trioxilin A3 [cytosol]
   Genes: EPHX1

447. (reversible) (No2)
   2.8935e-08 prot_Q9H4Y5 [extracellular] + pmet_HMR_1050_REV [cytosol] → GSH [cytosol] + hepoxilin A3 [cytosol]
   Genes: GSTO2

448. (reversible) (No3)
   2.8935e-08 prot_P09211 [extracellular] + pmet_HMR_1050_REV [cytosol] → GSH [cytosol] + hepoxilin A3 [cytosol]
   Genes: GSTP1

449. (reversible) (No4)
   2.8935e-08 prot_Q99735 [extracellular] + pmet_HMR_1050_REV [cytosol] → GSH [cytosol] + hepoxilin A3 [cytosol]
   Genes: MGST2

450. (reversible) (No5)
   2.8935e-08 prot_O43708 [extracellular] + pmet_HMR_1050_REV [cytosol] → GSH [cytosol] + hepoxilin A3 [cytosol]
   Genes: GSTZ1

451. (reversible) (No6)
   2.8935e-08 prot_P0CG30 [extracellular] + pmet_HMR_1050_REV [cytosol] → GSH [cytosol] + hepoxilin A3 [cytosol]
   Genes: GSTT2B

452. (reversible) (No7)
   2.8935e-08 prot_O14880 [extracellular] + pmet_HMR_1050_REV [cytosol] → GSH [cytosol] + hepoxilin A3 [cytosol]
   Genes: MGST3

453. (reversible) (No8)
   3.7037e-06 prot_O14684 [extracellular] + pmet_HMR_1050_REV [cytosol] → GSH [cytosol] + hepoxilin A3 [cytosol]
   Genes: PTGES

454. (reversible) (No9)
   2.8935e-08 prot_P78417 [extracellular] + pmet_HMR_1050_REV [cytosol] → GSH [cytosol] + hepoxilin A3 [cytosol]
   Genes: GSTO1

455. (reversible) (No10)
   2.8935e-08 prot_Q03013 [extracellular] + pmet_HMR_1050_REV [cytosol] → GSH [cytosol] + hepoxilin A3 [cytosol]
   Genes: GSTM4

456. (reversible) (No11)
   2.8935e-08 prot_O15217 [extracellular] + pmet_HMR_1050_REV [cytosol] → GSH [cytosol] + hepoxilin A3 [cytosol]
   Genes: GSTA4

457. (reversible) (No12)
   2.8935e-08 prot_Q9Y2Q3 [extracellular] + pmet_HMR_1050_REV [cytosol] → GSH [cytosol] + hepoxilin A3 [cytosol]
   Genes: GSTK1

458. (reversible) (No13)
   2.8935e-08 prot_P28161 [extracellular] + pmet_HMR_1050_REV [cytosol] → GSH [cytosol] + hepoxilin A3 [cytosol]
   Genes: GSTM2

459. (No2)
   2.0276e-07 prot_Q9H4Y5 [extracellular] + pmet_HMR_1050 [cytosol] → hepoxilin A3-c [cytosol]
   Genes: GSTO2

460. (No3)
   2.0276e-07 prot_P09211 [extracellular] + pmet_HMR_1050 [cytosol] → hepoxilin A3-c [cytosol]
   Genes: GSTP1

461. (No4)
   2.0276e-07 prot_Q99735 [extracellular] + pmet_HMR_1050 [cytosol] → hepoxilin A3-c [cytosol]
   Genes: MGST2

462. (No5)
   2.0276e-07 prot_O43708 [extracellular] + pmet_HMR_1050 [cytosol] → hepoxilin A3-c [cytosol]
   Genes: GSTZ1

463. (No6)
   2.0276e-07 prot_P0CG30 [extracellular] + pmet_HMR_1050 [cytosol] → hepoxilin A3-c [cytosol]
   Genes: GSTT2B

464. (No7)
   2.0276e-07 prot_O14880 [extracellular] + pmet_HMR_1050 [cytosol] → hepoxilin A3-c [cytosol]
   Genes: MGST3

465. (No8)
   3.7037e-06 prot_O14684 [extracellular] + pmet_HMR_1050 [cytosol] → hepoxilin A3-c [cytosol]
   Genes: PTGES

466. (No9)
   2.0276e-07 prot_P78417 [extracellular] + pmet_HMR_1050 [cytosol] → hepoxilin A3-c [cytosol]
   Genes: GSTO1

467. (No10)
   2.0276e-07 prot_Q03013 [extracellular] + pmet_HMR_1050 [cytosol] → hepoxilin A3-c [cytosol]
   Genes: GSTM4

468. (No11)
   2.0276e-07 prot_O15217 [extracellular] + pmet_HMR_1050 [cytosol] → hepoxilin A3-c [cytosol]
   Genes: GSTA4

469. (No12)
   2.0276e-07 prot_Q9Y2Q3 [extracellular] + pmet_HMR_1050 [cytosol] → hepoxilin A3-c [cytosol]
   Genes: GSTK1

470. (No13)
   2.0276e-07 prot_P28161 [extracellular] + pmet_HMR_1050 [cytosol] → hepoxilin A3-c [cytosol]
   Genes: GSTM2

471. (No2)
   4.1459e-07 prot_Q8TED1 [extracellular] + pmet_HMR_1043 [cytosol] → hepoxilin A3 [cytosol]
   Genes: GPX8

472. (No3)
   3.0525e-06 prot_P36969 [extracellular] + pmet_HMR_1043 [cytosol] → hepoxilin A3 [cytosol]
   Genes: GPX4

473. (No4)
   4.1459e-07 prot_P22352 [extracellular] + pmet_HMR_1043 [cytosol] → hepoxilin A3 [cytosol]
   Genes: GPX3

474. (No5)
   4.1459e-07 prot_P07203 [extracellular] + pmet_HMR_1043 [cytosol] → hepoxilin A3 [cytosol]
   Genes: GPX1

475. (arm)
   12(S)-HPETE → pmet_HMR_1045  (extracellular)
   Genes: PRDX6 or GPX8 or GPX4 or GPX3 or GPX1

476. (No1)
   1.3275e-08 prot_P30041 + pmet_HMR_1045 → hepoxilin A3  (extracellular)
   Genes: PRDX6

477. (reversible) (arm)
   hepoxilin A3 → pmet_HMR_1045_REV  (extracellular)
   Genes: PRDX6 or GPX8 or GPX4 or GPX3 or GPX1

478. (reversible) (No1)
   1.3275e-08 prot_P30041 + pmet_HMR_1045_REV → 12(S)-HPETE  (extracellular)
   Genes: PRDX6

479. (reversible) (No2)
   4.1459e-07 prot_Q8TED1 + pmet_HMR_1045_REV → 12(S)-HPETE  (extracellular)
   Genes: GPX8

480. (reversible) (No3)
   3.0525e-06 prot_P36969 + pmet_HMR_1045_REV → 12(S)-HPETE  (extracellular)
   Genes: GPX4

481. (reversible) (No4)
   4.1459e-07 prot_P22352 + pmet_HMR_1045_REV → 12(S)-HPETE  (extracellular)
   Genes: GPX3

482. (reversible) (No5)
   4.1459e-07 prot_P07203 + pmet_HMR_1045_REV → 12(S)-HPETE  (extracellular)
   Genes: GPX1

483. (No2)
   4.1459e-07 prot_Q8TED1 + pmet_HMR_1045 → hepoxilin A3  (extracellular)
   Genes: GPX8

484. (No3)
   3.0525e-06 prot_P36969 + pmet_HMR_1045 → hepoxilin A3  (extracellular)
   Genes: GPX4

485. (No4)
   4.1459e-07 prot_P22352 + pmet_HMR_1045 → hepoxilin A3  (extracellular)
   Genes: GPX3

486. (No5)
   4.1459e-07 prot_P07203 + pmet_HMR_1045 → hepoxilin A3  (extracellular)
   Genes: GPX1

487. (arm)
   12(S)-HPETE → pmet_HMR_1048  (peroxisome)
   Genes: PRDX6 or GPX8 or GPX4 or GPX3 or GPX1

488. (No1)
   1.3275e-08 prot_P30041 [extracellular] + pmet_HMR_1048 [peroxisome] → hepoxilin A3 [peroxisome]
   Genes: PRDX6

489. (arm)
   GSH + hepoxilin A3 → pmet_HMR_1054  (peroxisome)
   Genes: MGST1 or GSTO2 or GSTP1 or MGST2 or GSTT2 or GSTZ1 or GSTT2B or MGST3 or PTGES or GSTO1 or GSTM4 or GSTA4 or GSTK1 or GSTM2

490. (No1)
   2.0276e-07 prot_P10620 [extracellular] + pmet_HMR_1054 [peroxisome] → hepoxilin A3-c [peroxisome]
   Genes: MGST1

491. (reversible) (arm)
   hepoxilin A3-c → pmet_HMR_1054_REV  (peroxisome)
   Genes: MGST1 or GSTO2 or GSTP1 or MGST2 or GSTT2 or GSTZ1 or GSTT2B or MGST3 or PTGES or GSTO1 or GSTM4 or GSTA4 or GSTK1 or GSTM2

492. (reversible) (No1)
   2.8935e-08 prot_P10620 [extracellular] + pmet_HMR_1054_REV [peroxisome] → GSH [peroxisome] + hepoxilin A3 [peroxisome]
   Genes: MGST1

493. (arm)
   H2O + hepoxilin A3 → pmet_HMR_1058  (peroxisome)
   Genes: EPHX2 or EPHX1

494. (No1)
   5.5556e-05 prot_P34913 [extracellular] + pmet_HMR_1058 [peroxisome] → trioxilin A3 [peroxisome]
   Genes: EPHX2

495. (reversible) (arm)
   trioxilin A3 → pmet_HMR_1058_REV  (peroxisome)
   Genes: EPHX2 or EPHX1

496. (reversible) (No1)
   5.5556e-05 prot_P34913 [extracellular] + pmet_HMR_1058_REV [peroxisome] → H2O [peroxisome] + hepoxilin A3 [peroxisome]
   Genes: EPHX2

497. (reversible) (arm)
   hepoxilin A3 → pmet_HMR_1048_REV  (peroxisome)
   Genes: PRDX6 or GPX8 or GPX4 or GPX3 or GPX1

498. (reversible) (No1)
   1.3275e-08 prot_P30041 [extracellular] + pmet_HMR_1048_REV [peroxisome] → 12(S)-HPETE [peroxisome]
   Genes: PRDX6

499. (reversible) (No2)
   4.1459e-07 prot_Q8TED1 [extracellular] + pmet_HMR_1048_REV [peroxisome] → 12(S)-HPETE [peroxisome]
   Genes: GPX8

500. (reversible) (No3)
   3.0525e-06 prot_P36969 [extracellular] + pmet_HMR_1048_REV [peroxisome] → 12(S)-HPETE [peroxisome]
   Genes: GPX4

501. (reversible) (No4)
   4.1459e-07 prot_P22352 [extracellular] + pmet_HMR_1048_REV [peroxisome] → 12(S)-HPETE [peroxisome]
   Genes: GPX3

502. (reversible) (No5)
   4.1459e-07 prot_P07203 [extracellular] + pmet_HMR_1048_REV [peroxisome] → 12(S)-HPETE [peroxisome]
   Genes: GPX1

503. (reversible) (No2)
   0.00020745 prot_P07099 [extracellular] + pmet_HMR_1058_REV [peroxisome] → H2O [peroxisome] + hepoxilin A3 [peroxisome]
   Genes: EPHX1

504. (No2)
   0.00020745 prot_P07099 [extracellular] + pmet_HMR_1058 [peroxisome] → trioxilin A3 [peroxisome]
   Genes: EPHX1

505. (reversible) (No2)
   2.8935e-08 prot_Q9H4Y5 [extracellular] + pmet_HMR_1054_REV [peroxisome] → GSH [peroxisome] + hepoxilin A3 [peroxisome]
   Genes: GSTO2

506. (reversible) (No3)
   2.8935e-08 prot_P09211 [extracellular] + pmet_HMR_1054_REV [peroxisome] → GSH [peroxisome] + hepoxilin A3 [peroxisome]
   Genes: GSTP1

507. (reversible) (No4)
   2.8935e-08 prot_Q99735 [extracellular] + pmet_HMR_1054_REV [peroxisome] → GSH [peroxisome] + hepoxilin A3 [peroxisome]
   Genes: MGST2

508. (reversible) (No5)
   2.8935e-08 prot_O43708 [extracellular] + pmet_HMR_1054_REV [peroxisome] → GSH [peroxisome] + hepoxilin A3 [peroxisome]
   Genes: GSTZ1

509. (reversible) (No6)
   2.8935e-08 prot_P0CG30 [extracellular] + pmet_HMR_1054_REV [peroxisome] → GSH [peroxisome] + hepoxilin A3 [peroxisome]
   Genes: GSTT2B

510. (reversible) (No7)
   2.8935e-08 prot_O14880 [extracellular] + pmet_HMR_1054_REV [peroxisome] → GSH [peroxisome] + hepoxilin A3 [peroxisome]
   Genes: MGST3

511. (reversible) (No8)
   3.7037e-06 prot_O14684 [extracellular] + pmet_HMR_1054_REV [peroxisome] → GSH [peroxisome] + hepoxilin A3 [peroxisome]
   Genes: PTGES

512. (reversible) (No9)
   2.8935e-08 prot_P78417 [extracellular] + pmet_HMR_1054_REV [peroxisome] → GSH [peroxisome] + hepoxilin A3 [peroxisome]
   Genes: GSTO1

513. (reversible) (No10)
   2.8935e-08 prot_Q03013 [extracellular] + pmet_HMR_1054_REV [peroxisome] → GSH [peroxisome] + hepoxilin A3 [peroxisome]
   Genes: GSTM4

514. (reversible) (No11)
   2.8935e-08 prot_O15217 [extracellular] + pmet_HMR_1054_REV [peroxisome] → GSH [peroxisome] + hepoxilin A3 [peroxisome]
   Genes: GSTA4

515. (reversible) (No12)
   2.8935e-08 prot_Q9Y2Q3 [extracellular] + pmet_HMR_1054_REV [peroxisome] → GSH [peroxisome] + hepoxilin A3 [peroxisome]
   Genes: GSTK1

516. (reversible) (No13)
   2.8935e-08 prot_P28161 [extracellular] + pmet_HMR_1054_REV [peroxisome] → GSH [peroxisome] + hepoxilin A3 [peroxisome]
   Genes: GSTM2

517. (No2)
   2.0276e-07 prot_Q9H4Y5 [extracellular] + pmet_HMR_1054 [peroxisome] → hepoxilin A3-c [peroxisome]
   Genes: GSTO2

518. (No3)
   2.0276e-07 prot_P09211 [extracellular] + pmet_HMR_1054 [peroxisome] → hepoxilin A3-c [peroxisome]
   Genes: GSTP1

519. (No4)
   2.0276e-07 prot_Q99735 [extracellular] + pmet_HMR_1054 [peroxisome] → hepoxilin A3-c [peroxisome]
   Genes: MGST2

520. (No5)
   2.0276e-07 prot_O43708 [extracellular] + pmet_HMR_1054 [peroxisome] → hepoxilin A3-c [peroxisome]
   Genes: GSTZ1

521. (No6)
   2.0276e-07 prot_P0CG30 [extracellular] + pmet_HMR_1054 [peroxisome] → hepoxilin A3-c [peroxisome]
   Genes: GSTT2B

522. (No7)
   2.0276e-07 prot_O14880 [extracellular] + pmet_HMR_1054 [peroxisome] → hepoxilin A3-c [peroxisome]
   Genes: MGST3

523. (No8)
   3.7037e-06 prot_O14684 [extracellular] + pmet_HMR_1054 [peroxisome] → hepoxilin A3-c [peroxisome]
   Genes: PTGES

524. (No9)
   2.0276e-07 prot_P78417 [extracellular] + pmet_HMR_1054 [peroxisome] → hepoxilin A3-c [peroxisome]
   Genes: GSTO1

525. (No10)
   2.0276e-07 prot_Q03013 [extracellular] + pmet_HMR_1054 [peroxisome] → hepoxilin A3-c [peroxisome]
   Genes: GSTM4

526. (No11)
   2.0276e-07 prot_O15217 [extracellular] + pmet_HMR_1054 [peroxisome] → hepoxilin A3-c [peroxisome]
   Genes: GSTA4

527. (No12)
   2.0276e-07 prot_Q9Y2Q3 [extracellular] + pmet_HMR_1054 [peroxisome] → hepoxilin A3-c [peroxisome]
   Genes: GSTK1

528. (No13)
   2.0276e-07 prot_P28161 [extracellular] + pmet_HMR_1054 [peroxisome] → hepoxilin A3-c [peroxisome]
   Genes: GSTM2

529. (No2)
   4.1459e-07 prot_Q8TED1 [extracellular] + pmet_HMR_1048 [peroxisome] → hepoxilin A3 [peroxisome]
   Genes: GPX8

530. (No3)
   3.0525e-06 prot_P36969 [extracellular] + pmet_HMR_1048 [peroxisome] → hepoxilin A3 [peroxisome]
   Genes: GPX4

531. (No4)
   4.1459e-07 prot_P22352 [extracellular] + pmet_HMR_1048 [peroxisome] → hepoxilin A3 [peroxisome]
   Genes: GPX3

532. (No5)
   4.1459e-07 prot_P07203 [extracellular] + pmet_HMR_1048 [peroxisome] → hepoxilin A3 [peroxisome]
   Genes: GPX1

533. (arm)
   12(S)-HPETE → pmet_HMR_1049  (endoplasmic reticulum)
   Genes: PRDX6 or GPX8 or GPX4 or GPX3 or GPX1

534. (No1)
   1.3275e-08 prot_P30041 [extracellular] + pmet_HMR_1049 [endoplasmic reticulum] → hepoxilin A3 [endoplasmic reticulum]
   Genes: PRDX6

535. (arm)
   H2O + hepoxilin A3 → pmet_HMR_1057  (endoplasmic reticulum)
   Genes: EPHX2 or EPHX1

536. (No1)
   5.5556e-05 prot_P34913 [extracellular] + pmet_HMR_1057 [endoplasmic reticulum] → trioxilin A3 [endoplasmic reticulum]
   Genes: EPHX2

537. (reversible) (arm)
   trioxilin A3 → pmet_HMR_1057_REV  (endoplasmic reticulum)
   Genes: EPHX2 or EPHX1

538. (reversible) (No1)
   5.5556e-05 prot_P34913 [extracellular] + pmet_HMR_1057_REV [endoplasmic reticulum] → H2O [endoplasmic reticulum] + hepoxilin A3 [endoplasmic reticulum]
   Genes: EPHX2

539. (reversible) (arm)
   hepoxilin A3 → pmet_HMR_1049_REV  (endoplasmic reticulum)
   Genes: PRDX6 or GPX8 or GPX4 or GPX3 or GPX1

540. (reversible) (No1)
   1.3275e-08 prot_P30041 [extracellular] + pmet_HMR_1049_REV [endoplasmic reticulum] → 12(S)-HPETE [endoplasmic reticulum]
   Genes: PRDX6

541. (reversible) (No2)
   4.1459e-07 prot_Q8TED1 [extracellular] + pmet_HMR_1049_REV [endoplasmic reticulum] → 12(S)-HPETE [endoplasmic reticulum]
   Genes: GPX8

542. (reversible) (No3)
   3.0525e-06 prot_P36969 [extracellular] + pmet_HMR_1049_REV [endoplasmic reticulum] → 12(S)-HPETE [endoplasmic reticulum]
   Genes: GPX4

543. (reversible) (No4)
   4.1459e-07 prot_P22352 [extracellular] + pmet_HMR_1049_REV [endoplasmic reticulum] → 12(S)-HPETE [endoplasmic reticulum]
   Genes: GPX3

544. (reversible) (No5)
   4.1459e-07 prot_P07203 [extracellular] + pmet_HMR_1049_REV [endoplasmic reticulum] → 12(S)-HPETE [endoplasmic reticulum]
   Genes: GPX1

545. (reversible) (No2)
   0.00020745 prot_P07099 [extracellular] + pmet_HMR_1057_REV [endoplasmic reticulum] → H2O [endoplasmic reticulum] + hepoxilin A3 [endoplasmic reticulum]
   Genes: EPHX1

546. (No2)
   0.00020745 prot_P07099 [extracellular] + pmet_HMR_1057 [endoplasmic reticulum] → trioxilin A3 [endoplasmic reticulum]
   Genes: EPHX1

547. (No2)
   4.1459e-07 prot_Q8TED1 [extracellular] + pmet_HMR_1049 [endoplasmic reticulum] → hepoxilin A3 [endoplasmic reticulum]
   Genes: GPX8

548. (No3)
   3.0525e-06 prot_P36969 [extracellular] + pmet_HMR_1049 [endoplasmic reticulum] → hepoxilin A3 [endoplasmic reticulum]
   Genes: GPX4

549. (No4)
   4.1459e-07 prot_P22352 [extracellular] + pmet_HMR_1049 [endoplasmic reticulum] → hepoxilin A3 [endoplasmic reticulum]
   Genes: GPX3

550. (No5)
   4.1459e-07 prot_P07203 [extracellular] + pmet_HMR_1049 [endoplasmic reticulum] → hepoxilin A3 [endoplasmic reticulum]
   Genes: GPX1

551. (arm)
   12(S)-HETE + H+ + NADH → pmet_HMR_1074  (cytosol)
   Genes: PTGR1 or HSD17B12

552. (No1)
   pmet_HMR_1074 [cytosol] + 3.7037e-06 prot_Q14914 [extracellular] → 12-hetre [cytosol] + NAD+ [cytosol]
   Genes: PTGR1

553. (reversible) (arm)
   12-hetre + NAD+ → pmet_HMR_1074_REV  (cytosol)
   Genes: PTGR1 or HSD17B12

554. (reversible) (No1)
   0.00057249 prot_Q14914 [extracellular] + pmet_HMR_1074_REV [cytosol] → 12(S)-HETE [cytosol] + H+ [cytosol] + NADH [cytosol]
   Genes: PTGR1

555. (reversible) (No2)
   4.7893e-05 prot_Q53GQ0 [extracellular] + pmet_HMR_1074_REV [cytosol] → 12(S)-HETE [cytosol] + H+ [cytosol] + NADH [cytosol]
   Genes: HSD17B12

556. (No2)
   4.7893e-05 prot_Q53GQ0 [extracellular] + pmet_HMR_1074 [cytosol] → 12-hetre [cytosol] + NAD+ [cytosol]
   Genes: HSD17B12

Subsystem: Arachidonic acid metabolism